Pathway: Metabolic pathways - Aureispira anguillae (part 2 of 6)
KEGG pathway aup01100
Organism: Aureispira anguillae (Prokaryotes > Bacteria > Bacteroidota > Aureispira)
Projected from a reference pathway through KEGG orthologs, so not all of it need apply to this organism.
Only part of this genome's gene assignments is listed here.

[Gluconeogenesis, oxaloacetate => fructose-6P (module M00003, complete in this genome)]
8. D-Fructose 1,6-bisphosphate <=> D-Fructose 6-phosphate. D-Fructose 1,6-bisphosphate + H2O <=> D-Fructose 6-phosphate + Orthophosphate (R00762, EC 3.1.3.11). Catalysed by fructose-1,6-bisphosphatase I: AsAng_0027720.

[Citrate cycle, first carbon oxidation, oxaloacetate => 2-oxoglutarate (module M00010, complete in this genome)]
1. Oxaloacetate + Acetyl-CoA <=> Citrate. Citrate + CoA <=> Acetyl-CoA + H2O + Oxaloacetate (R00351, EC 2.3.3.1). Catalysed by citrate synthase: AsAng_0044730.
2. Citrate <=> Isocitrate. Citrate <=> cis-Aconitate + H2O (R01325, EC 4.2.1.3). Catalysed by aconitate hydratase: AsAng_0024870. Then: Isocitrate <=> cis-Aconitate + H2O (R01900, EC 4.2.1.3). Catalysed by aconitate hydratase: AsAng_0024870. Alternatively: Citrate <=> Isocitrate (R01324, EC 4.2.1.3). Catalysed by aconitate hydratase: AsAng_0024870.
3. Isocitrate <=> 2-Oxoglutarate. Isocitrate + NADP+ <=> Oxalosuccinate + NADPH + H+ (R01899, EC 1.1.1.42). Catalysed by isocitrate dehydrogenase: AsAng_0058120. Then: Oxalosuccinate <=> 2-Oxoglutarate + CO2 (R00268, EC 1.1.1.42). Catalysed by isocitrate dehydrogenase: AsAng_0058120. Alternatively: Isocitrate + NADP+ <=> 2-Oxoglutarate + CO2 + NADPH + H+ (R00267, EC 1.1.1.42). Catalysed by isocitrate dehydrogenase: AsAng_0058120.

[Tryptophan biosynthesis, chorismate => tryptophan (module M00023, complete in this genome)]
1. Chorismate <=> Anthranilate. Chorismate + Ammonia <=> Anthranilate + Pyruvate + H2O (R00985, EC 4.1.3.27). Catalysed by anthranilate synthase component I: AsAng_0052640; anthranilate synthase component II: AsAng_0052650. Alternatively: Chorismate + L-Glutamine <=> Anthranilate + Pyruvate + L-Glutamate (R00986, EC 4.1.3.27). Catalysed by anthranilate synthase component I: AsAng_0052640; anthranilate synthase component II: AsAng_0052650.
2. Anthranilate <=> N-(5-Phospho-D-ribosyl)anthranilate. N-(5-Phospho-D-ribosyl)anthranilate + Diphosphate <=> Anthranilate + 5-Phospho-alpha-D-ribose 1-diphosphate (R01073, EC 2.4.2.18). Catalysed by anthranilate phosphoribosyltransferase: AsAng_0052660.
3. N-(5-Phospho-D-ribosyl)anthranilate <=> 1-(2-Carboxyphenylamino)-1-deoxy-D-ribulose 5-phosphate (R03509, EC 5.3.1.24). Catalysed by phosphoribosylanthranilate isomerase: AsAng_0052680.
4. 1-(2-Carboxyphenylamino)-1-deoxy-D-ribulose 5-phosphate <=> Indoleglycerol phosphate. 1-(2-Carboxyphenylamino)-1-deoxy-D-ribulose 5-phosphate <=> Indoleglycerol phosphate + CO2 + H2O (R03508, EC 4.1.1.48). Catalysed by indole-3-glycerol phosphate synthase: AsAng_0052670.
5. Indoleglycerol phosphate <=> L-Tryptophan. L-Serine + Indoleglycerol phosphate <=> L-Tryptophan + D-Glyceraldehyde 3-phosphate + H2O (R02722, EC 4.2.1.20). Catalysed by tryptophan synthase alpha chain: AsAng_0052700; tryptophan synthase beta chain: AsAng_0052690.

[Pyrimidine degradation, uracil => beta-alanine, thymine => 3-aminoisobutanoate (module M00046, complete in this genome)]
1. Uracil <=> 5,6-Dihydrouracil. 5,6-Dihydrouracil + NAD+ <=> Uracil + NADH + H+ (R00977, EC 1.3.1.1). Catalysed by dihydropyrimidine dehydrogenase (NAD+) subunit PreT: AsAng_0014950; dihydropyrimidine dehydrogenase (NAD+) subunit PreA: AsAng_0014940.
2. 5,6-Dihydrouracil <=> 3-Ureidopropionate. 5,6-Dihydrouracil + H2O <=> 3-Ureidopropionate (R02269, EC 3.5.2.2). Catalysed by dihydropyrimidinase: AsAng_0014980.
3. 3-Ureidopropionate <=> beta-Alanine. 3-Ureidopropionate + H2O <=> beta-Alanine + CO2 + Ammonia (R00905, EC 3.5.1.6). Catalysed by beta-ureidopropionase: AsAng_0014970.
4. New starting compound: Thymine <=> (R)-5,6-Dihydrothymine. (R)-5,6-Dihydrothymine + NAD+ <=> Thymine + NADH + H+ (R11026, EC 1.3.1.1). Catalysed by dihydropyrimidine dehydrogenase (NAD+) subunit PreT: AsAng_0014950; dihydropyrimidine dehydrogenase (NAD+) subunit PreA: AsAng_0014940.
5. (R)-5,6-Dihydrothymine <=> (R)-3-Ureidoisobutyrate. (R)-5,6-Dihydrothymine + H2O <=> (R)-3-Ureidoisobutyrate (R03055, EC 3.5.2.2). Catalysed by dihydropyrimidinase: AsAng_0014980.
6. (R)-3-Ureidoisobutyrate <=> (R)-3-Amino-2-methylpropanoate. (R)-3-Ureidoisobutyrate + H2O <=> (R)-3-Amino-2-methylpropanoate + CO2 + Ammonia (R04666, EC 3.5.1.6). Catalysed by beta-ureidopropionase: AsAng_0014970.

[Threonine biosynthesis, aspartate => homoserine => threonine (module M00018, complete in this genome)]
1. L-Aspartate <=> 4-Phospho-L-aspartate. ATP + L-Aspartate <=> ADP + 4-Phospho-L-aspartate (R00480, EC 2.7.2.4). Catalysed by aspartate kinase: AsAng_0026370; bifunctional aspartokinase / homoserine dehydrogenase 1: AsAng_0018730.
2. 4-Phospho-L-aspartate <=> L-Aspartate 4-semialdehyde. L-Aspartate 4-semialdehyde + Orthophosphate + NADP+ <=> 4-Phospho-L-aspartate + NADPH + H+ (R02291, EC 1.2.1.11). Catalysed by aspartate-semialdehyde dehydrogenase: AsAng_0055140.
3. L-Aspartate 4-semialdehyde <=> L-Homoserine. L-Homoserine + NAD+ <=> L-Aspartate 4-semialdehyde + NADH + H+ (R01773, EC 1.1.1.3). Catalysed by bifunctional aspartokinase / homoserine dehydrogenase 1: AsAng_0018730. Alternatively: L-Homoserine + NADP+ <=> L-Aspartate 4-semialdehyde + NADPH + H+ (R01775, EC 1.1.1.3). Catalysed by bifunctional aspartokinase / homoserine dehydrogenase 1: AsAng_0018730.
4. L-Homoserine <=> O-Phospho-L-homoserine. ATP + L-Homoserine <=> ADP + O-Phospho-L-homoserine (R01771, EC 2.7.1.39). Catalysed by homoserine kinase: AsAng_0018740.
5. O-Phospho-L-homoserine <=> L-Threonine. O-Phospho-L-homoserine + H2O <=> L-Threonine + Orthophosphate (R01466, EC 4.2.3.1). Catalysed by threonine synthase: AsAng_0018750.

[Guanine ribonucleotide biosynthesis, IMP => GDP,GTP (module M00050, complete in this genome)]
1. IMP <=> Xanthosine 5'-phosphate. IMP + NAD+ + H2O <=> Xanthosine 5'-phosphate + NADH + H+ (R01130, EC 1.1.1.205). Catalysed by IMP dehydrogenase: AsAng_0056670.
2. Xanthosine 5'-phosphate <=> GMP. ATP + Xanthosine 5'-phosphate + Ammonia <=> AMP + Diphosphate + GMP (R01230, EC 6.3.5.2). Catalysed by GMP synthase (glutamine-hydrolysing): AsAng_0056660. Alternatively: ATP + Xanthosine 5'-phosphate + L-Glutamine + H2O <=> AMP + Diphosphate + GMP + L-Glutamate (R01231, EC 6.3.5.2). Catalysed by GMP synthase (glutamine-hydrolysing): AsAng_0056660.
3. GMP <=> GDP. ATP + GMP <=> ADP + GDP (R00332, EC 2.7.4.8). Catalysed by guanylate kinase: AsAng_0033380.
4. GDP <=> GTP. ATP + GDP <=> ADP + GTP (R00330, EC 2.7.4.6). Catalysed by nucleoside-diphosphate kinase: AsAng_0008800.

[Pyrimidine ribonucleotide biosynthesis, UMP => UDP/UTP,CDP/CTP (module M00052, complete in this genome)]
1. UMP <=> UDP. ATP + UMP <=> ADP + UDP (R00158, EC 2.7.4.22). Catalysed by uridylate kinase: AsAng_0053610.
2. UDP <=> UTP. ATP + UDP <=> ADP + UTP (R00156, EC 2.7.4.6). Catalysed by nucleoside-diphosphate kinase: AsAng_0008800.
3. UTP <=> CTP. ATP + UTP + Ammonia <=> ADP + Orthophosphate + CTP (R00571, EC 6.3.4.2). Catalysed by CTP synthase: AsAng_0060230. Alternatively: ATP + UTP + L-Glutamine + H2O <=> ADP + Orthophosphate + CTP + L-Glutamate (R00573, EC 6.3.4.2). Catalysed by CTP synthase: AsAng_0060230.
4. CTP <=> CDP. ATP + CDP <=> ADP + CTP (R00570, EC 2.7.4.6). Catalysed by nucleoside-diphosphate kinase: AsAng_0008800.

[ADP-LDmanHep biosynthesis, sedoheptulose-7P => ADP-LDmanHep (module M00064, complete in this genome)]
1. Sedoheptulose 7-phosphate <=> D-glycero-beta-D-manno-Heptose 7-phosphate (R05645, EC 5.3.1.28). Catalysed by D-sedoheptulose 7-phosphate isomerase: AsAng_0023050, AsAng_0056800.
2. D-glycero-beta-D-manno-Heptose 7-phosphate <=> D-glycero-beta-D-manno-Heptose 1,7-bisphosphate. ATP + D-glycero-beta-D-manno-Heptose 7-phosphate <=> ADP + D-glycero-beta-D-manno-Heptose 1,7-bisphosphate (R05646, EC 2.7.1.167). Catalysed by D-glycero-beta-D-manno-heptose-7-phosphate kinase: AsAng_0012090.
3. D-glycero-beta-D-manno-Heptose 1,7-bisphosphate <=> D-glycero-beta-D-manno-Heptose 1-phosphate. D-glycero-beta-D-manno-Heptose 1,7-bisphosphate + H2O <=> D-glycero-beta-D-manno-Heptose 1-phosphate + Orthophosphate (R05647, EC 3.1.3.82). Catalysed by D-glycero-D-manno-heptose 1,7-bisphosphate phosphatase: AsAng_0030070.
4. D-glycero-beta-D-manno-Heptose 1-phosphate <=> ADP-D-glycero-beta-D-manno-heptose. ATP + D-glycero-beta-D-manno-Heptose 1-phosphate <=> Diphosphate + ADP-D-glycero-beta-D-manno-heptose (R05644, EC 2.7.7.70). Catalysed by D-glycero-beta-D-manno-heptose 1-phosphate adenylyltransferase: AsAng_0052290.
5. ADP-D-glycero-beta-D-manno-heptose <=> ADP-L-glycero-beta-D-manno-heptose (R05176, EC 5.1.3.20). Catalysed by ADP-L-glycero-D-manno-heptose 6-epimerase: AsAng_0041640.

[NAD biosynthesis, aspartate => quinolinate => NAD (module M00115, complete in this genome)]
1. L-Aspartate <=> Iminoaspartate. L-Aspartate + Oxygen <=> Iminoaspartate + Hydrogen peroxide (R00481, EC 1.4.3.16). Catalysed by L-aspartate oxidase: AsAng_0051040.
2. Iminoaspartate <=> Quinolinate. Quinolinate + 2 H2O + Orthophosphate <=> Iminoaspartate + Glycerone phosphate (R04292, EC 2.5.1.72). Catalysed by quinolinate synthase: AsAng_0052510.
3. Quinolinate <=> Nicotinate D-ribonucleotide. Nicotinate D-ribonucleotide + Diphosphate + CO2 <=> Quinolinate + 5-Phospho-alpha-D-ribose 1-diphosphate (R03348, EC 2.4.2.19). Catalysed by nicotinate-nucleotide pyrophosphorylase (carboxylating): AsAng_0038540.
4. Nicotinate D-ribonucleotide <=> Deamino-NAD+. ATP + Nicotinate D-ribonucleotide <=> Diphosphate + Deamino-NAD+ (R03005, EC 2.7.7.18). Catalysed by nicotinate-nucleotide adenylyltransferase: AsAng_0000600.
5. Deamino-NAD+ <=> NAD+. ATP + Deamino-NAD+ + L-Glutamine + H2O <=> AMP + Diphosphate + NAD+ + L-Glutamate (R00257, EC 6.3.5.1). Catalysed by NAD+ synthase (glutamine-hydrolysing): AsAng_0055370.

[Pentose phosphate pathway, non-oxidative phase, fructose-6P => ribose-5P (module M00007, complete in this genome)]
1. D-Fructose 6-phosphate + D-Glyceraldehyde 3-phosphate <=> D-Erythrose 4-phosphate + D-Xylulose 5-phosphate (R01067, EC 2.2.1.1). Catalysed by transketolase: AsAng_0051850, AsAng_0051860.
2. D-Erythrose 4-phosphate + D-Fructose 6-phosphate <=> Sedoheptulose 7-phosphate + D-Glyceraldehyde 3-phosphate. Sedoheptulose 7-phosphate + D-Glyceraldehyde 3-phosphate <=> D-Erythrose 4-phosphate + D-Fructose 6-phosphate (R08575, EC 2.2.1.2). Catalysed by transaldolase: AsAng_0024250.
3. Sedoheptulose 7-phosphate + D-Glyceraldehyde 3-phosphate <=> D-Ribose 5-phosphate + D-Xylulose 5-phosphate (R01641, EC 2.2.1.1). Catalysed by transketolase: AsAng_0051850, AsAng_0051860.
4. D-Xylulose 5-phosphate <=> D-Ribulose 5-phosphate. D-Ribulose 5-phosphate <=> D-Xylulose 5-phosphate (R01529, EC 5.1.3.1). Catalysed by ribulose-phosphate 3-epimerase: AsAng_0031670.
5. D-Ribulose 5-phosphate <=> D-Ribose 5-phosphate. D-Ribose 5-phosphate <=> D-Ribulose 5-phosphate (R01056, EC 5.3.1.6). Catalysed by ribose 5-phosphate isomerase B: AsAng_0058870.

[Biotin biosynthesis, pimeloyl-ACP/CoA => biotin (module M00123, complete in this genome)]
1. Pimeloyl-[acyl-carrier protein] <=> 8-Amino-7-oxononanoate. Pimeloyl-[acyl-carrier protein] + L-Alanine <=> 8-Amino-7-oxononanoate + Acyl-carrier protein + CO2 (R10124, EC 2.3.1.47). Catalysed by 8-amino-7-oxononanoate synthase: AsAng_0017070, AsAng_0063870.
2. New starting compound: Pimeloyl-CoA <=> 8-Amino-7-oxononanoate. Pimeloyl-CoA + L-Alanine <=> 8-Amino-7-oxononanoate + CoA + CO2 (R03210, EC 2.3.1.47). Catalysed by 8-amino-7-oxononanoate synthase: AsAng_0017070, AsAng_0063870.
3. 8-Amino-7-oxononanoate <=> 7,8-Diaminononanoate. S-Adenosyl-L-methionine + 8-Amino-7-oxononanoate <=> S-Adenosyl-4-methylthio-2-oxobutanoate + 7,8-Diaminononanoate (R03231, EC 2.6.1.62). Catalysed by adenosylmethionine---8-amino-7-oxononanoate aminotransferase: AsAng_0023150.
4. 7,8-Diaminononanoate <=> Dethiobiotin. ATP + 7,8-Diaminononanoate + CO2 <=> ADP + Orthophosphate + Dethiobiotin (R03182, EC 6.3.3.3). Catalysed by dethiobiotin synthetase: AsAng_0041210.
5. Dethiobiotin <=> Biotin. Dethiobiotin + Sulfur donor + 2 S-Adenosyl-L-methionine + 2 e- + 2 H+ <=> Biotin + 2 L-Methionine + 2 5'-Deoxyadenosine (R01078, EC 2.8.1.6). Catalysed by biotin synthase: AsAng_0024060.

[Methionine degradation (module M00035, complete in this genome)]
1. L-Methionine <=> S-Adenosyl-L-methionine. Orthophosphate + Diphosphate + S-Adenosyl-L-methionine <=> ATP + L-Methionine + H2O (R00177, EC 2.5.1.6). Catalysed by S-adenosylmethionine synthetase: AsAng_0027220.
2. S-Adenosyl-L-methionine <=> S-Adenosyl-L-homocysteine. S-Adenosyl-L-methionine + DNA cytosine <=> S-Adenosyl-L-homocysteine + 5-Methylcytosine in DNA (R04858, EC 2.1.1.37). Catalysed by DNA (cytosine-5)-methyltransferase 1: AsAng_0007270, AsAng_0015420, AsAng_0060260, AsAng_0064840.
3. S-Adenosyl-L-homocysteine <=> L-Homocysteine. S-Adenosyl-L-homocysteine + H2O <=> Adenosine + L-Homocysteine (R00192, EC 3.13.2.1). Catalysed by adenosylhomocysteinase: AsAng_0001190.
4. L-Serine + L-Homocysteine <=> L-Cystathionine. L-Serine + L-Homocysteine <=> L-Cystathionine + H2O (R01290, EC 4.2.1.22). Catalysed by cystathionine beta-synthase: AsAng_0058850.

[Adenine ribonucleotide biosynthesis, IMP => ADP,ATP (module M00049, complete in this genome)]
1. IMP <=> N6-(1,2-Dicarboxyethyl)-AMP. GTP + IMP + L-Aspartate <=> GDP + Orthophosphate + N6-(1,2-Dicarboxyethyl)-AMP (R01135, EC 6.3.4.4). Catalysed by adenylosuccinate synthase: AsAng_0059610.
2. N6-(1,2-Dicarboxyethyl)-AMP <=> AMP. N6-(1,2-Dicarboxyethyl)-AMP <=> Fumarate + AMP (R01083, EC 4.3.2.2). Catalysed by adenylosuccinate lyase: AsAng_0056740.
3. AMP <=> ADP. ATP + AMP <=> 2 ADP (R00127, EC 2.7.4.3). Catalysed by adenylate kinase: AsAng_0023560.
4. ADP <=> ATP. ATP + NDP <=> ADP + Nucleoside triphosphate (R00331, EC 2.7.4.6). Catalysed by nucleoside-diphosphate kinase: AsAng_0008800.

[CMP-KDO biosynthesis, ribulose-5P => CMP-KDO (module M00063, complete in this genome)]
1. D-Ribulose 5-phosphate <=> D-Arabinose 5-phosphate. D-Arabinose 5-phosphate <=> D-Ribulose 5-phosphate (R01530, EC 5.3.1.13). Catalysed by arabinose-5-phosphate isomerase: AsAng_0047350.
2. D-Arabinose 5-phosphate <=> 3-Deoxy-D-manno-octulosonate 8-phosphate. 3-Deoxy-D-manno-octulosonate 8-phosphate + Orthophosphate <=> Phosphoenolpyruvate + D-Arabinose 5-phosphate + H2O (R03254, EC 2.5.1.55). Catalysed by 2-dehydro-3-deoxyphosphooctonate aldolase (KDO 8-P synthase): AsAng_0052470.
3. 3-Deoxy-D-manno-octulosonate 8-phosphate <=> 3-Deoxy-D-manno-octulosonate. 3-Deoxy-D-manno-octulosonate 8-phosphate + H2O <=> 3-Deoxy-D-manno-octulosonate + Orthophosphate (R03350, EC 3.1.3.45). Catalysed by 3-deoxy-D-manno-octulosonate 8-phosphate phosphatase (KDO 8-P phosphatase): AsAng_0005790.
4. 3-Deoxy-D-manno-octulosonate <=> CMP-3-deoxy-D-manno-octulosonate. CTP + 3-Deoxy-D-manno-octulosonate <=> Diphosphate + CMP-3-deoxy-D-manno-octulosonate (R03351, EC 2.7.7.38). Catalysed by 3-deoxy-manno-octulosonate cytidylyltransferase (CMP-KDO synthetase): AsAng_0026770.

[C1-unit interconversion, prokaryotes (module M00140, complete in this genome)]
1. Tetrahydrofolate <=> 5,10-Methylenetetrahydrofolate. 5,10-Methylenetetrahydrofolate + Glycine + H2O <=> Tetrahydrofolate + L-Serine (R00945, EC 2.1.2.1). Catalysed by glycine hydroxymethyltransferase: AsAng_0013280.
2. 5,10-Methylenetetrahydrofolate <=> 5,10-Methenyltetrahydrofolate. 5,10-Methylenetetrahydrofolate + NADP+ <=> 5,10-Methenyltetrahydrofolate + NADPH (R01220, EC 1.5.1.5). Catalysed by methylenetetrahydrofolate dehydrogenase (NADP+) / methenyltetrahydrofolate cyclohydrolase: AsAng_0033460.
3. 5,10-Methenyltetrahydrofolate <=> 10-Formyltetrahydrofolate. 5,10-Methenyltetrahydrofolate + H2O <=> 10-Formyltetrahydrofolate + H+ (R01655, EC 3.5.4.9). Catalysed by methylenetetrahydrofolate dehydrogenase (NADP+) / methenyltetrahydrofolate cyclohydrolase: AsAng_0033460.
4. 10-Formyltetrahydrofolate <=> Tetrahydrofolate. Tetrahydrofolate + Formate + ATP <=> ADP + Orthophosphate + 10-Formyltetrahydrofolate (R00943, EC 6.3.4.3). Catalysed by formate--tetrahydrofolate ligase: AsAng_0033050.

[Histidine degradation, histidine => N-formiminoglutamate => glutamate (module M00045, complete in this genome)]
1. L-Histidine <=> Urocanate. L-Histidine <=> Urocanate + Ammonia (R01168, EC 4.3.1.3). Catalysed by histidine ammonia-lyase: AsAng_0057690, AsAng_0064120.
2. Urocanate <=> 4-Imidazolone-5-propanoate. 4-Imidazolone-5-propanoate <=> Urocanate + H2O (R02914, EC 4.2.1.49). Catalysed by urocanate hydratase: AsAng_0057700.
3. 4-Imidazolone-5-propanoate <=> N-Formimino-L-glutamate. 4-Imidazolone-5-propanoate + H2O <=> N-Formimino-L-glutamate (R02288, EC 3.5.2.7). Catalysed by imidazolonepropionase: AsAng_0050080.
4. N-Formimino-L-glutamate <=> N-Formyl-L-glutamate. Reaction R02286.
5. N-Formyl-L-glutamate <=> L-Glutamate. Reaction R00525.
  Alternative to steps 4-5: N-Formimino-L-glutamate <=> L-Glutamate. N-Formimino-L-glutamate + H2O <=> L-Glutamate + Formamide (R02285, EC 3.5.3.8). Catalysed by formiminoglutamase: AsAng_0057710.

[Glycine cleavage system (module M00621, complete in this genome)]
1. Glycine + Lipoylprotein <=> [Protein]-S8-aminomethyldihydrolipoyllysine + CO2 (R03425, EC 1.4.4.2). Catalysed by glycine cleavage system P protein (glycine dehydrogenase): AsAng_0038860.
2. [Protein]-S8-aminomethyldihydrolipoyllysine + Tetrahydrofolate <=> Dihydrolipoylprotein + 5,10-Methylenetetrahydrofolate + Ammonia (R04125, EC 2.1.2.10). Catalysed by glycine cleavage system T protein (aminomethyltransferase): AsAng_0047110.
3. Dihydrolipoylprotein <=> Lipoylprotein. Dihydrolipoylprotein + NAD+ <=> Lipoylprotein + NADH + H+ (R03815, EC 1.8.1.4). Catalysed by dihydrolipoyl dehydrogenase: AsAng_0024720, AsAng_0057740.
4. From the substrate of step 2: Glycine + Tetrahydrofolate <=> Ammonia + 5,10-Methylenetetrahydrofolate. Glycine + Tetrahydrofolate + NAD+ <=> 5,10-Methylenetetrahydrofolate + Ammonia + CO2 + NADH + H+ (R01221, EC 1.4.1.27). Catalysed by glycine cleavage system P protein (glycine dehydrogenase): AsAng_0038860; dihydrolipoyl dehydrogenase: AsAng_0024720, AsAng_0057740; glycine cleavage system T protein (aminomethyltransferase): AsAng_0047110.

[Leucine biosynthesis, 2-oxoisovalerate => 2-oxoisocaproate (module M00432, complete in this genome)]
1. 3-Methyl-2-oxobutanoic acid + Acetyl-CoA <=> alpha-Isopropylmalate. alpha-Isopropylmalate + CoA <=> Acetyl-CoA + 3-Methyl-2-oxobutanoic acid + H2O (R01213, EC 2.3.3.13). Catalysed by 2-isopropylmalate synthase: AsAng_0042030.
2. alpha-Isopropylmalate => (2R,3S)-3-Isopropylmalate. alpha-Isopropylmalate <=> 2-Isopropylmaleate + H2O (R03968, EC 4.2.1.33). Catalysed by 3-isopropylmalate/(R)-2-methylmalate dehydratase large subunit: AsAng_0042020; 3-isopropylmalate/(R)-2-methylmalate dehydratase small subunit: AsAng_0042010. Then: (2R,3S)-3-Isopropylmalate <=> 2-Isopropylmaleate + H2O (R04001, EC 4.2.1.33). Catalysed by 3-isopropylmalate/(R)-2-methylmalate dehydratase large subunit: AsAng_0042020; 3-isopropylmalate/(R)-2-methylmalate dehydratase small subunit: AsAng_0042010.
3. (2R,3S)-3-Isopropylmalate <=> 4-Methyl-2-oxopentanoate. (2R,3S)-3-Isopropylmalate + NAD+ <=> (2S)-2-Isopropyl-3-oxosuccinate + NADH + H+ (R04426, EC 1.1.1.85). Catalysed by 3-isopropylmalate dehydrogenase: AsAng_0042000. Then: 4-Methyl-2-oxopentanoate + CO2 <=> (2S)-2-Isopropyl-3-oxosuccinate (R01652). Non-enzymatic.

[dTDP-L-Rha biosynthesis, Glc-1P => dTDP-L-Rha (module M00793, complete in this genome)]
1. D-Glucose 1-phosphate <=> dTDP-glucose. dTTP + D-Glucose 1-phosphate <=> Diphosphate + dTDP-glucose (R02328, EC 2.7.7.24). Catalysed by glucose-1-phosphate thymidylyltransferase: AsAng_0044740, AsAng_0055720, AsAng_0062280.
2. dTDP-glucose <=> dTDP-4-oxo-6-deoxy-D-glucose. dTDP-glucose <=> dTDP-4-oxo-6-deoxy-D-glucose + H2O (R06513, EC 4.2.1.46). Catalysed by dTDP-glucose 4,6-dehydratase: AsAng_0026250, AsAng_0026260.
3. dTDP-4-oxo-6-deoxy-D-glucose <=> dTDP-4-dehydro-beta-L-rhamnose (R06514, EC 5.1.3.13). Catalysed by dTDP-4-dehydrorhamnose 3,5-epimerase: AsAng_0032800, AsAng_0060320.
4. dTDP-4-dehydro-beta-L-rhamnose <=> dTDP-L-rhamnose. dTDP-L-rhamnose + NADP+ <=> dTDP-4-dehydro-beta-L-rhamnose + NADPH + H+ (R02777, EC 1.1.1.133). Catalysed by dTDP-4-dehydrorhamnose reductase: AsAng_0032810, AsAng_0035700.

[Lipoic acid biosynthesis, plants and bacteria, octanoyl-ACP => dihydrolipoyl-E2/H (module M00881, complete in this genome)]
1. Octanoyl-[acp] <=> [Lipoyl-carrier protein E2]-N6-octanoyl-L-lysine. Octanoyl-[acp] + Lipoyl-carrier protein E2 <=> [Lipoyl-carrier protein E2]-N6-octanoyl-L-lysine + Acyl-carrier protein (R12427, EC 2.3.1.181). Catalysed by lipoyl(octanoyl) transferase: AsAng_0007570.
2. [Lipoyl-carrier protein E2]-N6-octanoyl-L-lysine <=> Enzyme N6-(dihydrolipoyl)lysine. [Lipoyl-carrier protein E2]-N6-octanoyl-L-lysine + [Fe-S] cluster scaffold protein carrying a [4Fe-4S]2+ cluster + 2 S-Adenosyl-L-methionine + 2 Reduced [2Fe-2S] ferredoxin + 8 H+ <=> Enzyme N6-(dihydrolipoyl)lysine + [Fe-S] cluster scaffold protein + 2 Hydrogen sulfide + 4 Fe2+ + 2 L-Methionine + 2 5'-Deoxyadenosine + 2 Oxidized [2Fe-2S] ferredoxin (R12423, EC 2.8.1.8). Catalysed by lipoyl synthase: AsAng_0003460.
3. From the substrate of step 1: Octanoyl-[acp] <=> [Glycine cleavage system H]-N6-octanoyl-L-lysine. Octanoyl-[acp] + Glycine cleavage system H <=> [Glycine cleavage system H]-N6-octanoyl-L-lysine + Acyl-carrier protein (R12428, EC 2.3.1.181). Catalysed by lipoyl(octanoyl) transferase: AsAng_0007570.
4. [Glycine cleavage system H]-N6-octanoyl-L-lysine <=> Dihydrolipoylprotein. [Glycine cleavage system H]-N6-octanoyl-L-lysine + [Fe-S] cluster scaffold protein carrying a [4Fe-4S]2+ cluster + 2 S-Adenosyl-L-methionine + 2 Reduced [2Fe-2S] ferredoxin + 8 H+ <=> Dihydrolipoylprotein + [Fe-S] cluster scaffold protein + 2 Hydrogen sulfide + 4 Fe2+ + 2 L-Methionine + 2 5'-Deoxyadenosine + 2 Oxidized [2Fe-2S] ferredoxin (R12424, EC 2.8.1.8). Catalysed by lipoyl synthase: AsAng_0003460.

[Proline metabolism (module M00972, complete in this genome)]
1. L-Ornithine <=> L-Glutamate 5-semialdehyde. L-Ornithine + 2-Oxoglutarate <=> L-Glutamate 5-semialdehyde + L-Glutamate (R00667, EC 2.6.1.13). Catalysed by ornithine--oxo-acid transaminase: AsAng_0005010.
2. L-Glutamate 5-semialdehyde <=> (S)-1-Pyrroline-5-carboxylate. L-Glutamate 5-semialdehyde <=> (S)-1-Pyrroline-5-carboxylate + H2O (R03314). Non-enzymatic.
3. (S)-1-Pyrroline-5-carboxylate <=> L-Proline. L-Proline + NAD+ <=> (S)-1-Pyrroline-5-carboxylate + NADH + H+ (R01248, EC 1.5.1.2). Catalysed by pyrroline-5-carboxylate reductase: AsAng_0061440. Alternatively: L-Proline + NADP+ <=> (S)-1-Pyrroline-5-carboxylate + NADPH + H+ (R01251, EC 1.5.1.2). Catalysed by pyrroline-5-carboxylate reductase: AsAng_0061440.
4. L-Proline <=> (S)-1-Pyrroline-5-carboxylate. L-Proline + Quinone <=> (S)-1-Pyrroline-5-carboxylate + Hydroquinone (R01253, EC 1.5.5.2). Catalysed by proline dehydrogenase: AsAng_0048910.

[UDP-GalNAcA biosynthesis, UDP-GlcNAc => UDP-GalNAcA (module M01036, complete in this genome)]
1. UDP-N-acetyl-alpha-D-glucosamine <=> UDP-N-acetyl-2-amino-2-deoxy-D-glucuronate. UDP-N-acetyl-alpha-D-glucosamine + 2 NAD+ + H2O <=> UDP-N-acetyl-2-amino-2-deoxy-D-glucuronate + 2 NADH + 2 H+ (R00421, EC 1.1.1.136). Catalysed by UDP-N-acetyl-D-glucosamine/UDP-N-acetyl-D-galactosamine dehydrogenase: AsAng_0060350.
2. UDP-N-acetyl-2-amino-2-deoxy-D-glucuronate <=> UDP-N-acetyl-D-galactosaminuronic acid (R08706, EC 5.1.3.45). Catalysed by UDP-N-acetylglucosamine/UDP-N-acetyl-alpha-D-glucosaminouronate 4-epimerase: AsAng_0057620.
3. From the substrate of step 1: UDP-N-acetyl-alpha-D-glucosamine <=> UDP-N-acetyl-D-galactosamine (R00418, EC 5.1.3.7). Catalysed by UDP-N-acetylglucosamine/UDP-N-acetyl-alpha-D-glucosaminouronate 4-epimerase: AsAng_0057620.
4. UDP-N-acetyl-D-galactosamine <=> UDP-N-acetyl-D-galactosaminuronic acid. UDP-N-acetyl-D-galactosamine + 2 NAD+ + H2O <=> UDP-N-acetyl-D-galactosaminuronic acid + 2 NADH + 2 H+ (R06894, EC 1.1.1.-). Catalysed by UDP-N-acetyl-D-glucosamine/UDP-N-acetyl-D-galactosamine dehydrogenase: AsAng_0060350.

[Propanoyl-CoA metabolism, propanoyl-CoA => succinyl-CoA (module M00741, complete in this genome)]
1. Propanoyl-CoA <=> (S)-Methylmalonyl-CoA. ATP + Propanoyl-CoA + HCO3- <=> ADP + Orthophosphate + (S)-Methylmalonyl-CoA (R01859, EC 6.4.1.3). Catalysed by propionyl-CoA carboxylase alpha subunit: AsAng_0029760; propionyl-CoA carboxylase beta subunit: AsAng_0045380.
2. (S)-Methylmalonyl-CoA <=> (R)-Methylmalonyl-CoA. (R)-Methylmalonyl-CoA <=> (S)-Methylmalonyl-CoA (R02765, EC 5.1.99.1). Catalysed by methylmalonyl-CoA/ethylmalonyl-CoA epimerase: AsAng_0057970.
3. (R)-Methylmalonyl-CoA <=> Succinyl-CoA (R00833, EC 5.4.99.2). Catalysed by methylmalonyl-CoA mutase: AsAng_0056960.

[GDP-Man biosynthesis, Fru-6P => GDP-Man (module M01000, complete in this genome)]
1. D-Fructose 6-phosphate <=> D-Mannose 6-phosphate. D-Mannose 6-phosphate <=> D-Fructose 6-phosphate (R00772, EC 5.3.1.8). Catalysed by glucose/mannose-6-phosphate isomerase: AsAng_0007560.
2. D-Mannose 6-phosphate <=> D-Mannose 1-phosphate (R01818, EC 5.4.2.8). Catalysed by phosphomannomutase: AsAng_0006830.
3. D-Mannose 1-phosphate <=> GDP-mannose. GTP + D-Mannose 1-phosphate <=> Diphosphate + GDP-mannose (R00885, EC 2.7.7.13). Catalysed by mannose-1-phosphate guanylyltransferase: AsAng_0047050.

[GDP-L-Fuc biosynthesis, GDP-Man => GDP-L-Fuc (module M01016, complete in this genome)]
1. GDP-mannose <=> GDP-4-dehydro-6-deoxy-D-mannose. GDP-mannose <=> GDP-4-dehydro-6-deoxy-D-mannose + H2O (R00888, EC 4.2.1.47). Catalysed by GDPmannose 4,6-dehydratase: AsAng_0000450.
2. GDP-4-dehydro-6-deoxy-D-mannose <=> GDP-L-fucose. GDP-L-fucose + NADP+ <=> GDP-4-dehydro-6-deoxy-D-mannose + NADPH + H+ (R05692, EC 1.1.1.271). Catalysed by GDP-L-fucose synthase: AsAng_0000440.

[Citrate cycle (TCA cycle, Krebs cycle) (module M00009, partly present)]
1. Acetyl-CoA + Oxaloacetate <=> Citrate. Reaction R00351 (AsAng_0044730), as in step 1 of module M00010.
2. Citrate <=> Isocitrate. Reaction R01325 (AsAng_0024870), as in step 2 of module M00010. Then: Reaction R01900 (AsAng_0024870), as in step 2 of module M00010. Alternatively: Reaction R01324 (AsAng_0024870), as in step 2 of module M00010.
3. Isocitrate <=> 2-Oxoglutarate. Reaction R01899 (AsAng_0058120), as in step 3 of module M00010. Then: Reaction R00268 (AsAng_0058120), as in step 3 of module M00010. Alternatively: Reaction R00267 (AsAng_0058120), as in step 3 of module M00010.
4. 2-Oxoglutarate + Enzyme N6-(lipoyl)lysine => [Dihydrolipoyllysine-residue succinyltransferase] S-succinyldihydrolipoyllysine. 2-Oxoglutarate + Thiamin diphosphate <=> 3-Carboxy-1-hydroxypropyl-ThPP + CO2 (R00621, EC 1.2.4.2). Catalysed by 2-oxoglutarate dehydrogenase E1 component: AsAng_0047030. Then: 3-Carboxy-1-hydroxypropyl-ThPP + Enzyme N6-(lipoyl)lysine <=> [Dihydrolipoyllysine-residue succinyltransferase] S-succinyldihydrolipoyllysine + Thiamin diphosphate (R03316, EC 1.2.4.2). Catalysed by 2-oxoglutarate dehydrogenase E1 component: AsAng_0047030. Alternatively: 2-Oxoglutarate + Enzyme N6-(lipoyl)lysine <=> [Dihydrolipoyllysine-residue succinyltransferase] S-succinyldihydrolipoyllysine + CO2 (R01700, EC 1.2.4.2). Catalysed by 2-oxoglutarate dehydrogenase E1 component: AsAng_0047030.
5. [Dihydrolipoyllysine-residue succinyltransferase] S-succinyldihydrolipoyllysine => Succinyl-CoA + Enzyme N6-(dihydrolipoyl)lysine. Succinyl-CoA + Enzyme N6-(dihydrolipoyl)lysine <=> CoA + [Dihydrolipoyllysine-residue succinyltransferase] S-succinyldihydrolipoyllysine (R02570, EC 2.3.1.61). Catalysed by 2-oxoglutarate dehydrogenase E2 component (dihydrolipoamide succinyltransferase): AsAng_0056850, AsAng_0057590.
6. Enzyme N6-(dihydrolipoyl)lysine <=> Enzyme N6-(lipoyl)lysine. Enzyme N6-(dihydrolipoyl)lysine + NAD+ <=> Enzyme N6-(lipoyl)lysine + NADH + H+ (R07618, EC 1.8.1.4). Catalysed by dihydrolipoyl dehydrogenase: AsAng_0024720, AsAng_0057740.
7. Succinyl-CoA <=> Succinate. ATP + Succinate + CoA <=> ADP + Orthophosphate + Succinyl-CoA (R00405, EC 6.2.1.5). Catalysed by succinyl-CoA synthetase alpha subunit: AsAng_0047860; succinyl-CoA synthetase beta subunit: AsAng_0059690.
8. Succinate <=> Fumarate. Quinone + Succinate <=> Hydroquinone + Fumarate (R02164, EC 1.3.5.1). Catalysed by succinate dehydrogenase flavoprotein subunit: AsAng_0046320; succinate dehydrogenase iron-sulfur subunit: AsAng_0046330.
9. Fumarate <=> (S)-Malate. (S)-Malate <=> Fumarate + H2O (R01082, EC 4.2.1.2). Catalysed by fumarate hydratase, class II: AsAng_0039560.
10. (S)-Malate <=> Oxaloacetate. (S)-Malate + NAD+ <=> Oxaloacetate + NADH + H+ (R00342, EC 1.1.1.37). Catalysed by malate dehydrogenase: AsAng_0061510.

[Tetrahydrofolate biosynthesis, GTP => THF (module M00126, partly present)]
1. GTP <=> Formamidopyrimidine nucleoside triphosphate. GTP + H2O <=> Formamidopyrimidine nucleoside triphosphate (R00428, EC 3.5.4.16). Catalysed by GTP cyclohydrolase IA: AsAng_0009360.
2. Formamidopyrimidine nucleoside triphosphate <=> 2,5-Diaminopyrimidine nucleoside triphosphate. Formamidopyrimidine nucleoside triphosphate + H2O <=> 2,5-Diaminopyrimidine nucleoside triphosphate + Formate (R05046, EC 3.5.4.16). Catalysed by GTP cyclohydrolase IA: AsAng_0009360.
3. 2,5-Diaminopyrimidine nucleoside triphosphate <=> 2,5-Diamino-6-(5'-triphosphoryl-3',4'-trihydroxy-2'-oxopentyl)-amino-4-oxopyrimidine (R05048, EC 3.5.4.16). Catalysed by GTP cyclohydrolase IA: AsAng_0009360.
4. 2,5-Diamino-6-(5'-triphosphoryl-3',4'-trihydroxy-2'-oxopentyl)-amino-4-oxopyrimidine <=> 7,8-Dihydroneopterin 3'-triphosphate. 7,8-Dihydroneopterin 3'-triphosphate + H2O <=> 2,5-Diamino-6-(5'-triphosphoryl-3',4'-trihydroxy-2'-oxopentyl)-amino-4-oxopyrimidine (R04639, EC 3.5.4.16). Catalysed by GTP cyclohydrolase IA: AsAng_0009360.
5. 7,8-Dihydroneopterin 3'-triphosphate <=> Dihydroneopterin phosphate. Reaction R04638.
6. Dihydroneopterin phosphate <=> 7,8-Dihydroneopterin. Reaction R04621.
7. 7,8-Dihydroneopterin <=> 6-(Hydroxymethyl)-7,8-dihydropterin. Reaction R03504.
8. 6-(Hydroxymethyl)-7,8-dihydropterin <=> 6-Hydroxymethyl-7,8-dihydropterin diphosphate. ATP + 6-(Hydroxymethyl)-7,8-dihydropterin <=> AMP + 6-Hydroxymethyl-7,8-dihydropterin diphosphate (R03503, EC 2.7.6.3). Catalysed by 2-amino-4-hydroxy-6-hydroxymethyldihydropteridine diphosphokinase: AsAng_0017090.
9. From the product of step 7: 6-(Hydroxymethyl)-7,8-dihydropterin <=> Dihydropteroate. 6-(Hydroxymethyl)-7,8-dihydropterin + 4-Aminobenzoate <=> Dihydropteroate + H2O (R03066, EC 2.5.1.15). Catalysed by dihydropteroate synthase: AsAng_0033030.
10. From the product of step 8: 6-Hydroxymethyl-7,8-dihydropterin diphosphate <=> Dihydropteroate. 6-Hydroxymethyl-7,8-dihydropterin diphosphate + 4-Aminobenzoate <=> Diphosphate + Dihydropteroate (R03067, EC 2.5.1.15). Catalysed by dihydropteroate synthase: AsAng_0033030.
11. Dihydropteroate <=> Dihydrofolate. ATP + Dihydropteroate + L-Glutamate <=> ADP + Orthophosphate + Dihydrofolate (R02237, EC 6.3.2.12, 6.3.2.17). Catalysed by dihydrofolate synthase / folylpolyglutamate synthase: AsAng_0041650.
12. Dihydrofolate <=> Tetrahydrofolate. Tetrahydrofolate + NAD+ <=> Dihydrofolate + NADH + H+ (R00936, EC 1.5.1.3). Catalysed by dihydrofolate reductase: AsAng_0044310. Alternatively: Tetrahydrofolate + NADP+ <=> Dihydrofolate + NADPH + H+ (R00939, EC 1.5.1.3). Catalysed by dihydrofolate reductase: AsAng_0044310.
